Streptomycin biosynthesis in Methanosarcina mazei Tuc01
Subsystem of Path2Models BMID000000142547, a genome-scale metabolic model of Methanosarcina mazei Tuc01. It holds 6 reactions and 7 genes.
The model assigns no subsystems; reactions are grouped by the KEGG pathway of their KEGG reaction, so a group may be only a fragment of its pathway. Arrows are two-way because the pipeline did not curate directions.

- beta-D-glucose 6-phosphate(2-) <=> 1D-myo-inositol 3-phosphate(2-) in the intracellular. 1D-myo-inositol-3-phosphate lyase (isomerizing) (EC 5.5.1.4), encoded by MMTUC01_RS06570 [MmTuc01_1420]. KEGG R07324.
- H2O + 1D-myo-inositol 3-phosphate(2-) <=> myo-inositol + phosphate in the intracellular. 1D-myo-Inositol 3-phosphate phosphohydrolase (EC 3.1.3.25), encoded by MMTUC01_RS13045 [MmTuc01_2832]. KEGG R01187.
- H(+) + dTDP-4-dehydro-6-deoxy-L-mannose(2-) + NADPH <=> NADP(+) + dTDP-6-deoxy-beta-L-mannose in the intracellular. dTDP-6-deoxy-L-talose:NADP+ 4-oxidoreductase (EC 1.1.1.133, 1.1.1.134), encoded by rfbD [MmTuc01_1220]. KEGG R02776, R02777.
- H2O + dTDP-4-dehydro-6-deoxy-alpha-D-glucose <=> dTDP-alpha-D-glucose in the intracellular. dTDPglucose 4,6-hydro-lyase (EC 4.2.1.46), encoded by rfbB [MmTuc01_1219]. KEGG R06513.
- H(+) + diphosphate(3-) + dTDP-alpha-D-glucose <=> H(+) + dTTP(3-) + alpha-D-glucose 1-phosphate(2-) in the intracellular. dTTP:alpha-D-glucose-1-phosphate thymidylyltransferase (EC 2.7.7.24, 2.7.7.33), encoded by glmU [MmTuc01_0304] or MMTUC01_RS10545 [MmTuc01_2271]. KEGG R02328.
- beta-D-glucose 6-phosphate(2-) <=> alpha-D-glucose 1-phosphate(2-) in the intracellular. alpha-D-Glucose 1-phosphate 1,6-phosphomutase (EC 5.4.2.2, 5.4.2.5), encoded by glmM [MmTuc01_1580]. KEGG R08639.